One subsystem of Gut microbiome atlas model msp_0047, a genome-scale metabolic model of [Eubacterium] sp. CAG:115 (metagenomic species pangenome msp_0047): 15 reactions.
The model file names no subsystems; reactions are grouped by the subsystem or pathway that their identifiers have in BiGG, VMH, KEGG or MetaCyc, so a group may be only a fragment of its pathway.

- H2O + Glycerophosphocholine → Glycerol-3-phosphate + Choline in the cytosol. sn-Glycero-3-phosphocholine glycerophosphohydrolase (EC 3.1.4.2, 3.1.4.46), no gene assigned.
- FAD + Glycerol-3-phosphate ⇌ Glycerone-phosphate + FADH2 in the cytosol. sn-Glycerol-3-phosphate:(acceptor) 2-oxidoreductase (EC 1.1.99.5), no gene assigned.
- NADH + H+ + Glycerone-phosphate → NAD + Glycerol-3-phosphate in the cytosol. sn-Glycerol-3-phosphate:NAD+ 2-oxidoreductase (EC 1.1.1.8, 1.1.1.94, 1.1.1.261), no gene assigned.
- CTP + Glycerol-3-phosphate ⇌ PPi + CDPglycerol in the cytosol. CTP:sn-glycerol-3-phosphate cytidylyltransferase (EC 2.7.7.39), no gene assigned.
- Glycerol-3-phosphate + CDP-diacylglycerol → CMP + Phosphatidylglycerophosphate in the cytosol. CDPdiacylglycerol:sn-glycerol-3-phosphate 3-phosphatidyltransferase (EC 2.7.8.5), no gene assigned.
- NADPH + H+ + Glycerone-phosphate → NADP + Glycerol-3-phosphate in the cytosol. sn-Glycerol-3-phosphate:NADP+ 2-oxidoreductase (EC 1.1.1.261, 1.1.1.94), no gene assigned.
- H2O + Glycerophosphoethanolamine → Glycerol-3-phosphate + Aminoethanol in the cytosol. sn-Glycero-3-phosphoethanolamine glycerophosphohydrolase (EC 3.1.4.2, 3.1.4.46), no gene assigned.
- CTP + Phosphocholine ⇌ PPi + CDPcholine in the cytosol. CTP:choline-phosphate cytidylyltransferase (EC 2.7.7.15), no gene assigned.
- CTP + 1,2-diacyl-sn-glycerol 3-phosphate ⇌ PPi + CDP-diacylglycerol in the cytosol. CTP:phosphatidate cytidyltransferase (EC 2.7.7.41), no gene assigned.
- CDP-diacylglycerol + Phosphatidylglycerol → CMP + Cardiolipin in the cytosol. rxn06081 (EC 2.7.8.-), no gene assigned.
- 2 Phosphatidylglycerol ⇌ Glycerol + Cardiolipin in the cytosol. cardiolipin synthase (EC 2.7.8.-), no gene assigned.
- H+ + ps_BS → CO2 + Phosphatidylethanolamine in the cytosol. Phsophatidyl-L-serine carboxy-lyase (EC 4.1.1.65), no gene assigned.
- S-Adenosyl-L-methionine + Phosphatidylethanolamine → S-Adenosyl-homocysteine + H+ + Phosphatidyl-N-methylethanolamine in the cytosol. S-Adenosyl-L-methionine:phosphatidylethanolamine N-methyltransferase (EC 2.1.1.17), no gene assigned.
- S-Adenosyl-homocysteine + H+ + Lecithin → S-Adenosyl-L-methionine + Phosphatidyl-N-dimethylethanolamine in the cytosol. S-Adenosyl-L-methionine:phosphatidyl-N-methylethanolamine (EC 2.1.1.71), no gene assigned.
- S-Adenosyl-L-methionine + Phosphatidyl-N-methylethanolamine ⇌ S-Adenosyl-homocysteine + Phosphatidyl-N-dimethylethanolamine in the cytosol. S-Adenosyl-L-methionine:phosphatidyl-N-methylethanolamine (EC 2.1.1.71), no gene assigned.

Subsystem: Glycerophospholipid metabolism